One subsystem of AGORA 1.03 Citrobacter freundii ATCC 8090 = MTCC 1658, a genome-scale metabolic model of Citrobacter freundii ATCC 8090 = MTCC 1658: 17 reactions and 27 genes.

- (S)-propane-1,2-diol => H2O + Propanal in the cytosol. S Propane 1 2 diol dehydratase, encoded by ((g.23271.CDS.2463)) or ((g.23271.CDS.2747)) or ((g.23271.CDS.2548)).
- 2-Hydroxybutyrate + NAD+ <=> 2-Oxobutanoate + H+ + NADH in the cytosol. 2-Hydroxybutyrate:NAD+ Oxidoreductase (EC 1.1.1.27), encoded by g.23271.CDS.1462.
- 2-Oxobutanoate + CoA => Formate + Propanoyl-CoA in the cytosol. 2-Oxobutanoate formate lyase (EC 2.3.1, 2.3.1.54), encoded by ((g.23271.CDS.3982 or g.23271.CDS.1068 or g.23271.CDS.4508 or g.23271.CDS.1937)) or ((g.23271.CDS.4508)).
- H2O + Oxaloacetate + Propanoyl-CoA => 2-methylcitrate(3-) + CoA + H+ in the cytosol. 2-Methylcitrate Synthase (EC 2.3.3.5), encoded by ((g.23271.CDS.2326)) or ((g.23271.CDS.4228)).
- 2-methylcitrate(3-) => (Z)-but-2-ene-1,2,3-tricarboxylate + H2O in the cytosol. 2-methylcitrate dehydratase (EC 4.2.1.79), encoded by g.23271.CDS.2234.
- (Z)-but-2-ene-1,2,3-tricarboxylate + H2O <=> (2S,3R)-3-hydroxybutane-1,2,3-tricarboxylate in the cytosol. 2-Methylisocitrate Dehydratase (EC 4.2.1.99), encoded by g.23271.CDS.3639.
- (2S,3R)-3-hydroxybutane-1,2,3-tricarboxylate <=> pyruvate + Succinate in the cytosol. methylisocitrate lyase (EC 4.1.3.30), encoded by g.23271.CDS.2181.
- Malonyl-CoA + pyruvate <=> Acetyl-CoA + Oxaloacetate in the cytosol. Malonyl CoA pyruvate carboxytransferase, encoded by g.23271.CDS.2800.
- (S)-methylmalonyl-CoA(5-) + pyruvate <=> Oxaloacetate + Propanoyl-CoA in the cytosol. S 2 Methyl 3 oxopropanoyl CoA pyruvate carboxyltransferase, encoded by g.23271.CDS.2800.
- phosphate + Propanoyl-CoA => CoA + Propanoyl phosphate in the cytosol. Phosphate acetyltransferase (EC 2.3.1.222, 2.3.1.8), encoded by g.23271.CDS.2848.
- ADP + Propanoyl phosphate <=> ATP + propionate in the cytosol. Propionate kinase (EC 2.7.2.15), encoded by ((g.23271.CDS.2561 or g.23271.CDS.4518)) or ((g.23271.CDS.4518)) or ((g.23271.CDS.2338)) or ((g.23271.CDS.4518)).
- ATP + CoA + propionate => ADP + phosphate + Propanoyl-CoA in the cytosol. Acetate Coenzyme A Ligase (ADP-Forming) (EC 6.2.1.13), encoded by (g.23271.CDS.2140) and (g.23271.CDS.3121).
- ATP + CoA + propionate => AMP + Propanoyl-CoA + Diphosphate in the cytosol. Acetyl Coenzyme A Synthase (Propionate) (EC 6.2.1.17), encoded by g.23271.CDS.2140.
- 3-hydroxypropionate + NAD+ <=> H+ + 3-oxopropanoate + NADH in the cytosol. 3-Hydroxypropionate Dehydrogenase (EC 1.1.1.59), encoded by g.23271.CDS.4.
- CoA + 3-oxopropanoate + NADP+ <=> H+ + Malonyl-CoA + NADPH in the cytosol. 3-Oxopropanoate:NADP+ oxidoreductase (decarboxylating, CoA-acetylating), encoded by g.23271.CDS.2309 or g.23271.CDS.1071.
- acetoacetate + ATP + CoA => Acetoacetyl-CoA + AMP + Diphosphate in the cytosol. Acetoacetyl Coenzyme A:Acetate Coa-Transferase (EC 6.2.1.16), encoded by g.23271.CDS.4691 or g.23271.CDS.4565 or g.23271.CDS.770.
- Succinyl-CoA <=> (R)-methylmalonyl-CoA(5-) in the cytosol. Methylmalonyl-CoA mutase, encoded by g.23271.CDS.1933.

Subsystem: Propanoate metabolism